One subsystem of output_orthofinder_from_IAI1 (PaulineGHG/aucomana), a genome-scale metabolic model of an organism or community that the file does not name: 4 reactions and 4 genes.

- ATP + 4-amino-2-methyl-5-pyrimidinemethanol => H+ + ADP + 4-amino-2-methyl-5-(phosphooxymethyl)pyrimidine in the cytosol. pyridoxal-pyridoxamine kinase/hydroxymethylpyrimidine kinase, encoded by (SF2473) or (SF2165).
- 4-amino-2-methyl-5-(phosphooxymethyl)pyrimidine + ATP => 4-amino-2-methyl-5-(diphosphooxymethyl)pyrimidine + ADP in the cytosol. bifunctional hydroxy-methylpyrimidine kinase and hydroxy-phosphomethylpyrimidine kinase, encoded by SF2165.
- 4-methyl-5-(2-phosphooxyethyl)thiazole + 4-amino-2-methyl-5-(diphosphooxymethyl)pyrimidine + H+ => thiamine phosphate + diphosphate in the cytosol. thiamin phosphate synthase (thiamin phosphate pyrophosphorylase), encoded by SF4065.
- ATP + 5-(2-hydroxyethyl)-4-methylthiazole => H+ + ADP + 4-methyl-5-(2-phosphooxyethyl)thiazole in the cytosol. hydoxyethylthiazole kinase, encoded by SF2166.

Subsystem: thiamine formation from pyrithiamine and oxythiamine (yeast)